One subsystem of AGORA2 Escherichia coli NE098, a genome-scale metabolic model of Escherichia coli NE098, version 2.01: 575 reactions and 117 genes.

1. Demand for ATP, Cytosolic
   ATP + H2O -> ADP + H+ + phosphate  (cytosol)
   MetaNetX MNXR892

2. DNA replication
   -> DNA replication  (cytosol)
   Genes: unknown gene and BC02_RS25025 and (BC02_RS24460 or WP_000059116.1) and unknown genes and (BC02_RS16185 or WP_001281251.1) and BC02_RS08080 and BC02_RS03450 and BC02_RS20665 and (WP_001295576.1 or BC02_RS10250) and unknown genes and BC02_RS24455 and BC02_RS20595 and (WP_000918827.1 or WP_000016225.1 or BC02_RS20835) and unknown gene and (BC02_RS24445 or WP_000072067.1) and BC02_RS17440 and BC02_RS01635 and BC02_RS04260 and unknown gene and BC02_RS25685 and (BC02_RS26370 or BC02_RS27540 or BC02_RS27535 or BC02_RS31790 or WP_000290823.1 or WP_000126692.1)

3. Protein biosynthesis
   -> Protein biosynthesis  (cytosol)
   Genes: BC02_RS22035 and BC02_RS27115 and BC02_RS21345 and BC02_RS01655 and BC02_RS22085 and BC02_RS08030 and BC02_RS05980 and BC02_RS13815 and BC02_RS23825 and BC02_RS22045 and BC02_RS12935 and BC02_RS00825 and BC02_RS22315 and BC02_RS22010 and BC02_RS25960 and BC02_RS18420 and BC02_RS21990 and BC02_RS22015 and BC02_RS21985 and BC02_RS21640 and BC02_RS20830 and BC02_RS23820 and BC02_RS21450 and BC02_RS22070 and BC02_RS22055 and (BC02_RS02430 or BC02_RS21975) and BC02_RS22080 and BC02_RS12950 and BC02_RS22050 and BC02_RS22025 and BC02_RS22020 and BC02_RS22030 and BC02_RS21445 and BC02_RS17390 and BC02_RS22060 and BC02_RS12955 and BC02_RS21965 and BC02_RS26755 and BC02_RS22040 and BC02_RS21995 and BC02_RS22130 and BC02_RS21970 and BC02_RS01560 and BC02_RS22000 and unknown gene and BC02_RS21960 and BC02_RS12965 and BC02_RS22065 and BC02_RS22075 and BC02_RS27105 and BC02_RS23460 and BC02_RS22005 and BC02_RS18800 and BC02_RS23465 and unknown gene and BC02_RS00810 and BC02_RS24465 and BC02_RS06160 and BC02_RS03775 and BC02_RS12940 and (BC02_RS25690 or BC02_RS02435 or BC02_RS07090) and BC02_RS04270 and BC02_RS13765 and BC02_RS22135 and unknown gene and BC02_RS17925 and BC02_RS15435 and BC02_RS25955 and (WP_000004459.1 or BC02_RS21915) and BC02_RS27400 and BC02_RS21950 and BC02_RS21645 and BC02_RS12540 and unknown gene and BC02_RS25965 and BC02_RS27120 and BC02_RS18405

4. RNA transcription
   -> RNA transcription  (cytosol)
   Genes: BC02_RS18220 and unknown genes and BC02_RS25975 and (BC02_RS21365 or WP_001031057.1) and (WP_000239733.1 or BC02_RS24470) and BC02_RS18410 and BC02_RS20785 and BC02_RS16655 and BC02_RS21955 and BC02_RS25970 and (WP_000437371.1 or BC02_RS20840)

Boundary reactions, cytosol, leaves the system: 4-Hydroxy-benzyl alcohol; 5-deoxyribose; 5-Methylthio-D-ribose; S-Adenosyl-4-methylthio-2-oxobutanoate; glycolaldehyde; Hydroquinone; Sodium; Biotin; 5-Deoxyadenosine; glycine betaine; KDO(2)-lipid IV(A) with laurate; [ThiS protein].

Boundary reactions, cytosol, both ways: 4,5-dihydroxy-2,3-pentanedione; Produced biomass; 5,6-Dimethylbenzimidazole; Sulfur; Thiocarboxy-[ThiS protein].

Boundary reactions, extracellular space, both ways: 1,5-Diaminopentane; 1-hydroxy S-ibuprofen; 1-hydroxy S-ibuprofen-glucuronide; 1-OH-midazolam-glucuronide; 1-OH-midazolam; 2-Dehydro-3-deoxy-D-gluconate; 2-Demethylmenaquinone 8; 2-hydroxy-atorvastatin-acid / ortho-hydroxy-atorvastatin acid; 2-hydroxy-atorvastatin-acyl-glucuronide; 2-hydroxy-atorvastatin-lactone / ortho-hydroxy-atorvastatin lactone; 2-hydroxy-atorvastatin-lactone-glucuronide; 2-hydroxy-S-ibuprofen; 2-hydroxy S-ibuprofen-glucuronide; 2-Oxobutanoate; 2-Hydroxycarbamazepine; 2-Hydroxy Carbamazepine Glucuronide; 2-Hydroxymetronidazole; 2-Hydroxymetronidazole Glucuronide; L-dopa; 3-hydroxy S-ibuprofen; 3-hydroxy S-ibuprofen-glucuronide; 3-methoxy-acetaminophen; 3-Hydroxycarbamazepine; 3-Hydroxy Carbamazepine Glucuronide; 3-Hydroxydesloratadine; 3-Hydroxydesloratadine Glucuronide; 3-Hydroxy N-Desethylamiodarone (3-Hydroxy_MDEA) (M8); 3-Hydroxy N-Desethylamiodarone Glucuronide (3-Hydroxy_MDEA_Glc) (M15); 3-Hydroxymorphinan; 3-Hydroxymorphinan O-Glucuronide; 4-Aminobutanoate; 4-Aminobenzoate; 4-Dehydroxytempol; 4-Dehydroxytempol 1-O-Glucuronide; 4-OH-midazolam-glucuronide; 4-Hydroxydiclofenac; 4-Hydroxydiclofenac Glucuronide; 4-Hydroxybenzyl Ketoprofen; 4-Hydroxybenzyl Ketoprofen Glucuronide; 4-Hydroxy Levamisole (M1); 4-Hydroxy Levamisole Glucuronide; 4-Hydroxymethamphetamine; 4-Hydroxymethamphetamine Glucuronide; 4-Hydroxypropanolol; 4-Hydroxypropranolol Glucuronide; 4-Hydroxytriazolam; 4-Hydroxy Triazolam Glucuronide; 4-Hydroxyvoriconazole; 4-Hydroxyvoriconazole Glucuronide; 4-OH-midazolam; 5-Aminosalicylic Acid (Mesalamine); 5-Fluorouracil; 5-Methyltetrahydrofolate; 5-Hydroxy-Sulfapyridine; 5-Hydroxy-Sulfapyridine-O-Glucuronide; 5-hydroxy-fluvastatin; 5-hydroxy-fluvastatin-glucuronide; 6-beta-OH-gliclazide; 6-beta-OH-gliclazide-glucuronide; 6-hydroxy-fluvastatin; 6-hydroxy-fluvastatin-glucuronide; 7-Aminoclonazepam; 7-beta-OH-gliclazide; 7-beta-OH-gliclazide-glucuronide; 7-Dehydrochenodeoxycholate; 3alpha,12alpha-Dihydroxy-7-oxo-5beta-cholanate; 7-hydroxy-Efavirenz; 7-hydroxy-Efavirenz Glucuronide; 8,14-Dihydroxyefavirenz; 8,14-Dihydroxyefavirenz Glucuronide; 8-hydroxy-Efavirenz; 8-hydroxy-Efavirenz Glucuronide; chenodeoxycholate; L-cysteate(1-); N-Hydroxylated Phenacetin; N-Hydroxylated Phenacetin Glucuronide; R-6-Hydroxywarfarin; R-6-Hydroxywarfarin Glucuronate; R-7-Hydroxywarfarin; R-7-Hydroxy Warfarin Glucuronate; R-8-Hydroxywarfarin; R-8-Hydroxywarfarin Glucuronate; S-4-Hydroxywarfarin; S-4-Hydroxywarfarin Glucuronate; S-6-Hydroxywarfarin; S-6-Hydroxywarfarin Glucuronate; Acetate; N-Acetyl-5-Aminosalicylic Acid; Acetyl 4-Aminobenzoylglycine; Acetyl 4-Aminobenzoylglycine Glucuronide; Acetaldehyde; N-acetyl-D-glucosamine; N-Acetylisoniazid; acetaminophen/ paracetamol; Acetaminophen Glucuronide; Acetaminophen glucuronide; Adenosine; Adenosylcobalamin; 2-Oxoglutarate; D-alanine; L-alanine; L-alanyl-L-aspartate; L-alanyl-L-glutamine; L-alanyl-L-glutamate; L-alanylglycine; L-alanyl-L-histidine; L-alanyl-L-leucine; L-alanyl-L-threonine; Allantoin; 4-Hydroxyalprazolam; 4-Hydroxyalprazolam Glucuronide; Alpha-Hydroxyalprazolam; Alpha-Hydroxyalprazolam Glucuronide; Desmethylalfentanil (AM14); Desmethylalfentanil Glucuronide (AM14 Glucuronide); AM1c (cyclosporine); AM1c-glucuronide (cyclosporine); N-(4-Hydroxyphenyl)Propanamide (AM5); N-(4-Hydroxyphenyl)Propanamide Glucuronide (AM5 Glucuronide); Desmethylnoralfentanil (AM6); Desmethylnoralfentanil Glucuronide (AM6 Glucuronide); Amiodarone; Carboxylamiodarone (M12); Carboxylamiodarone Glucuronide (M19); Amiodarone Glucuronide (M16); 4-Aminobenzoylglycine; 4-Aminobenzoylglycine Glucuronide; Oxidation Product Of M3 M6; Amantadine M6 Glucuronide; 7-Amino Nitrozepam; L-arabinose; Arbutin; L-arginine; L-asparagine; arsenite; arsenate; L-aspartate; atorvastatin-acid; atorvastatin-acyl-glucuronide / G2; atorvastatin-ether-glucuronide -G1; atorvastatin-lactone; atorvastatin-lactone-ether-glucuronide / G3; (Bis-(P-Hydroxyphenyl)-Pyridyl-2-Methane; Bis-(P-Hydroxy-Phenyl)-Pyridyl-2-Methane Glucuronide; BILR 355; BILR M10; BILR M12; BILR M14; BILR M15; BILR M16.

Boundary reactions, extracellular space, both ways: BILR M7; Bosentan; Bosentan Glucuronide; Biotin; butanesulfonate; benzoate; Benzoic Acid Glucuronide; Benzamide; calcium(2+); S-carboxy ibuprofen; S-carboxy ibuprofen glucuronide; Cob(I)alamin; Cob(II)alamin; Carbamazepine; Carbamazepine Glucuronide; Cadmium; CD6168; CD6168 Glucuronide; L-cysteinylglycine; Chloramphenicol; Chloramphenicol 3-Glucuronide; Choline; Cholate; Citrate; Chloride; Celecoxib; Carboxycelecoxib; Carboxycelecoxib Glucuronide; Celecoxib Glucuronide; Clopidogrel Carboxylic Acid; Clopidogrel Acyl-Beta-D-Glucuronide; Carbon dioxide; Co2+; L-Carnitine; cerivastatin-M1; cerivastatin-M23; cytosine; crotonobetaine; Cu2+; cerivastatin-M1-glucuronide; cerivastatin-M23-glucuronide; Cyanate; Cytidine; Clonazepam; Deaminated Amiodarone (M5); Deaminated Amiodarone Glucuronide (M14); 2-deoxyadenosine; Diclofenac; Diclofenac Acyl Glucuronide; deoxycholic acid; Deoxycytidine; Di-N-Desethylamiodarone (DDEA); Di-N-Desethylamiodarone Glucuronide Conjugate (DDEA_Glc); Desmethylastemizole; Desmethylastemozole Glucuronide; Gemcitabine; 2,2-Difluorodeoxyuridine; glycochenodeoxycholate; Deoxyguanosine; 2,3-dihydroxicinnamic acid; 3-(2,3-Dihydroxyphenyl)propanoate; Digoxin; Digoxin 16-Glucuronide; Deoxyinosine; Deleobuvir; Deleobuvir Glucuronide; Dimethylamine; Dimethyl sulfide; Dimethyl sulfoxide; 5-O-Desmethyl Donepezil; 6-O-Desmethyldonepezil; Donepezil Metabolite M11; Donepezil Metabolite M12; Donepezil Metabolite M13; Donepezil Metabolite M14; Donepezil Metabolite M9; Etravarine Dihydroxylated (M4, M5, M6); Etravarine Dihydroxylated Glucuronide; Dihydroxyvoriconazole; Dihydroxyvoriconazole Glucuronide; Dopamine; 2-deoxy-D-ribose; Deoxyuridine; Dextrorphan; Dextrorphan O-Glucuronide; Efavirenz; Efavirenz Glucuronide; Eltrombopag; Eltrombopag Glucuronide (M2); Eltrombopag M3 (Glucuronide Conjugate); Eltrombopag M4 (Glucuronide Conjugate); Estradiol c; 17beta-estradiol 3-glucosiduronic acid; Estriol c; 16-Glucuronide-estriol; Estrone cytosol; estrone 3-glucosiduronic acid; Ethanolamine; ethanesulfonate; Ethanol; Ezetimibe; Ezetimibe Glucuronide; formaldehyde; 5-Fluorocytosine; Fe2+; Fe3+; Ferrichrome; Folate; Formate; D-Fructose; D-Fructuronate; L-Fucose 1-phosphate; Fumarate; fluvastatin; fluvstatin-glucuronide; des-isopropyl-dihydro-fluvastatin-tetranor; des-isopropyl-dihydro-fluvastatin-tetranor-glucuronide; D-Glucose 6-phosphate; D-Galactose; D-Galactarate; D-Galactonate; galactitol; D-Galacturonate; D-Glucosamine; gamma-butyrobetaine; glycocholate; glucuronide-conjugate of 3-methoxy-acetaminophen; D-glucose; D-gluconate; D-glucarate(2-); D-glucuronate; L-glutamine; Galantamine; Galantamine Glucuronide; L-glutamate; Glycine; Glycyl-L-asparagine; Glycyl-L-aspartate; glycine betaine; Glycerol; Glycerol 3-phosphate; Gly-Cys; Glycyl-L-glutamine; Glycyl-L-glutamate; Glycylleucine; Glycyl-L-methionine; Glycylphenylalanine; Glycylproline; Glycyl-L-tyrosine; Gemfibrozil.

Boundary reactions, extracellular space, both ways: Gemfibrozil 1-O-Beta-Glucuronide; Gemfibrozil M1 (4-Ring Hydroxylated Metabolite); Gemfibrozil M2 (Benzyl Alcohol Metabolite); Gemfibrozil M3 (Benzoic Acid Metabolite); M3 Glucuronide; M2 Glucuronide; M1 Glucuronide; Guanosine; glucuronide-thiomethyl-acetaminophen conjugate; proton; Hydrogen; Water; Hexadecanoate (n-C16:0); hexanesulfonate; Hg2+; L-histidine; Hesperetin; Hesperetin 3,7-Diglucuronide; Hesperetin 3-O-Glucuronide (Aglycone Of Hesperidin); Hesperetin 3-O-Sulfate; Hesperetin 3-O-Glucuronide 7-Sulfate; Hesperetin 7-O-Glucuronide (Aglycone Of Hesperidin); Hesperetin 7-O-Sulfate; Hesperetin 7-O-Glucuronide 3-Sulfate; Hypoxanthine; ibuprofen-S; ibuprofen acyl glucuronide; L-Idonate; L-isoleucine; Indomethacin; Indomethacin Glucuronide; indole-3-acetate; Indole; Inosine; Indinavir; Indanyl Glucuronide M1; Isethionic acid; Isoniazid; Isosorbide 5-Mononitrate; Isosorbide 5-Mononitrate 2-Beta-D-Glucuronide; potassium; Ketoprofen (2-(3-Benzoylphenyl)Propionic Acid); Ketoprofen Glucuronide; D-lactate; L-lactate; Lactulose; Lactose; L-leucine; Losartan-E3174/ losartan-M6; Losartan; Losartan-N1-glucuronide; Losartan-M4 (glucuronide derivative); Losartan-N2-glucuronide / Losartan-M7; L-lysine; L-malate; Maltose; Maltohexaose; maltotriose; D-Mannose; D-Mannose 6-phosphate; mannotriose (beta-1,4); Midazolam; Midazolam Glucuronide; Midazolam-Glucuronide; Melibiose; methanol; D-Methionine; L-methionine; L-methionyl-L-alanine; L-methionine-R-sulfoxide; L-Methionine Sulfoxide; magnesium; Misonidazole; Misonidazole Glucuronide; Mn2+; D-Mannitol; 3-(n-Morpholino)Propanesulfonic Acid; Menaquinone 7; Menaquinone 8; Morphine; Morphine 3-Glucuronide; Morphine 6-Glucuronide; methanesulfonate; Metronidazole; Metronidazole Beta-D-Glucuronide; Sodium; Nicotinate; Nicotinamide; Nitrosochloramphenicol; Ammonium; NMN; Nitrite; Nitrate; Nisoldipine (M5); Nisoldipine (M5) Glucuronide; Norverapamil; Norverapamil Glucuronide; Nitrazepam, Benzalin, Neozepam; O2; octadecanoate (n-C18:0); O-Desmethylepigalantamine; O-Desmethylepigalantamine Glucuronide; O-Desmethylgalantamine; O-Desmethylgalantamine Glucuronide; Etravarine Monohydroxylated (M1, M2, M3); Etravarine Monohydroxylated Glucuronide (M7); P-Hydroxyphenobarbital; Phenobarbital O-Glucuronide; Ornithine; oxalate(2-); phenylacetate; Lead; p-Cresol; L-phenylalanine; Protoheme; p-hydroxyphenylpropionic acid; 3-(3-Hydroxyphenyl)Propionate Glucuronide; Phenacetin Glucuronide; hydrogenphosphate; Pimelate; (R)-Pantothenate; Propionate; Diphosphate; Phenylpropanoate; L-proline; Probenecid; Probenecid Acyl Beta-D-Glucuronide; Prontosil; Prontosil Glucuronide; Propranolol; Propranolol Glucuronide; Paroxetine Mi; Paroxetine Mii; Paroxetine Mii Glucuronide; Paroxetine Mi Glucuronide; Putrescine; pitavastatin; pitavastatin-glucuronide; pravastatin; pravastatin glucuronide; Pyridoxamine; Pyridoxal; Pyridoxine; R406; Lactam N-Glucuronide Of R406; R529; Glucuronide R529; R788 (Fostamatinib); Regorafenib; regorafenib-N-ß-glucuronide.

Boundary reactions, extracellular space, both ways: Repaglinide; Repaglinide Acyl-Beta-D-Glucuronide; D-ribose; Riboflavin; SKF 104557 (N-Despropyl Ropinirole); SKF 104557 Carbamyl Glucuronide; SKF 96990; SKF 96990 Glucuronide; Hydroxy Ropinirole; SKF 89124 Glucuronide; rosuvastatin; rosuvastatin-glucuronide; Salicin; Sb-611855 (Intermediate Of M3); Sb_Y (Intermediate Of M4); D-glucitol; SCH 488128; SCH 57871; SCH 57871 Glucuronide; selenate; selenite; D-serine; L-serine; Nw 1689 (N-Dealkylated Safinamide); Nw 1689 Acyl Glucuronide; Sulfathiazole; Sulfathiazole Glucuronide; Siroheme; simvastatin-acyl-glucuronide; 2-Sulfamoylacetylphenol; 2-Sulfamoylacetylphenol Glucuronide; simvastatin dihydroxy acid form; SN-38; SN38 glucuronide; sulfate; Spermidine; Sulfinpyrazone; Sulfinpyrazone Glucuronide; Sulfinpyrazone Sulfone; Sulfinpyrazone Sulfone Glucuronide; Sitagliptin; Sitagliptin M3 (Ether Glucuronide Conjugate Of A Hydroxylated Derivative); Sitagliptin M4 (N-Carbomyl Glucuronide Conjugate); Succinate; Sucrose; sulfoacetate; D-Tagaturonate; N-(2-Methyl-3-Chlorophenyl)-Anthranilic Acid; Taurine; taurocholate; taurochenodeoxycholate; Taurodeoxycholic acid; Troglitazone; Troglitazone Glucuronide; 5,6,7,8-Tetrahydrofolate; Thiamin; L-threonine; thiomethyl-sulphoxide-conjugate-acetaminophen; Thymidine; Tolfenamic Acid; Tolfenamic Acid 1A; Tolfenamic Acid 1B; Tolfenamic Acid 1X; Tolfenamic Acid 2; Tolfenamic Acid 2A; Tolfenamic Acid 3; Tolfenamic Acid 4; N-(2-Hydroxymethyl-3-Chlorophenyl)-Anthranilic Acid; N-(2-Hydroxymethyl-3-Chloro-4-Hydroxyphenyl)-Anthranilic Acid; N-(2-Formyl-3-Chlorophenyl) Anthranilic Acid; N-(2-Methyl-3- Chloro-4-Hydroxyphenyl)-Anthranilic Acid; Tolfenamic Acid M4A; N-(2-Methyl-3-Chloro-5-Hydroxyphenyl)-Anthranilic Acid; Tolfenamic Acid M5A; Tolfenamic Acid M5B; N-(2-Carboxy-3-Chlorophenyl)-Anthranilic Acid; N-(2-Methyl-3-Chloro-4-Metoxyphenyl)-Anthranilic Acid; Telmisartan; Telmisartan Glucuronide; trimethylamine; thiomethyl-conjugate-acetaminophen; Trimethylamine N-oxide; Tolcapone; Tolcapone N-Acetyl Amino Metabolite; Tolcapone N-Acetyl Amino Glucuronide; Tolcapone Amine Derivative; Tolcapone Amine Glucuronide; Tolcapone 3-Beta-D-Glucuronide; Tempol 1-O-Glucuronide And 4-O-Glucoside; Tempol 4-O-Glucoside; Tempol 4-O-Glucuronide; Tempol Hydroxylamine; Trehalose; L-tryptophan; thiomethyl-sulphoxide-acetaminophen-glucuronide; thiosulfate(2-); tetradecanoate (n-C14:0); L-tyrosine; uracil; Uridine; L-valine; Xanthine; aldehydo-D-xylose; Zinc.

Genes: BC02_RS25025, BC02_RS24460, WP_000059116.1, BC02_RS16185, WP_001281251.1, BC02_RS08080, BC02_RS03450, BC02_RS20665, WP_001295576.1, BC02_RS10250, BC02_RS24455, BC02_RS20595, WP_000918827.1, WP_000016225.1, BC02_RS20835, BC02_RS24445, WP_000072067.1, BC02_RS17440, BC02_RS01635, BC02_RS04260, BC02_RS25685, BC02_RS26370, BC02_RS27540, BC02_RS27535, BC02_RS31790, WP_000290823.1, WP_000126692.1, BC02_RS22035, BC02_RS27115, BC02_RS21345, BC02_RS01655, BC02_RS22085, BC02_RS08030, BC02_RS05980, BC02_RS13815, BC02_RS23825, BC02_RS22045, BC02_RS12935, BC02_RS00825, BC02_RS22315, BC02_RS22010, BC02_RS25960, BC02_RS18420, BC02_RS21990, BC02_RS22015, BC02_RS21985, BC02_RS21640, BC02_RS20830, BC02_RS23820, BC02_RS21450, BC02_RS22070, BC02_RS22055, BC02_RS02430, BC02_RS21975, BC02_RS22080, BC02_RS12950, BC02_RS22050, BC02_RS22025, BC02_RS22020, BC02_RS22030, BC02_RS21445, BC02_RS17390, BC02_RS22060, BC02_RS12955, BC02_RS21965, BC02_RS26755, BC02_RS22040, BC02_RS21995, BC02_RS22130, BC02_RS21970, BC02_RS01560, BC02_RS22000, BC02_RS21960, BC02_RS12965, BC02_RS22065, BC02_RS22075, BC02_RS27105, BC02_RS23460, BC02_RS22005, BC02_RS18800, BC02_RS23465, BC02_RS00810, BC02_RS24465, BC02_RS06160, BC02_RS03775, BC02_RS12940, BC02_RS25690, BC02_RS02435, BC02_RS07090, BC02_RS04270, BC02_RS13765, BC02_RS22135, BC02_RS17925, BC02_RS15435, BC02_RS25955, WP_000004459.1, BC02_RS21915, BC02_RS27400, BC02_RS21950, BC02_RS21645, BC02_RS12540, BC02_RS25965, BC02_RS27120, BC02_RS18405, BC02_RS18220, BC02_RS25975, BC02_RS21365, WP_001031057.1, WP_000239733.1, BC02_RS24470, BC02_RS18410, BC02_RS20785, BC02_RS16655, BC02_RS21955, BC02_RS25970, WP_000437371.1, BC02_RS20840

Subsystem: Exchange/demand reaction